# beta-Alanine Metabolism (SMP0438795)

Organism: Helicobacter bilis ATCC 43879
Category: Metabolite Pathway / Metabolic
Propagated by homology from SMP0000915

## Description
Beta-Alanine metabolism starts as a product of aspartate metabolism. Aspartate is decarboxylated by aspartate 1-decarboxylase, releasing carbon dioxide and beta-alanine. Beta-Alanine is then metabolized through a pantothenate synthease resulting in pantothenic acid. Pantothenic acid then undergoes phosphorylation through an ATP-driven pantothenate kinase, resulting in D-4-phosphopantothenate. Pantothenate, vitamin B5, is a precursor for synthesis of 4'-phosphopantetheine moiety of coenzyme A and acyl carrier protein. Plants and microorganisms can synthesize pantothenate de novo, but animals must obtain it from diet. Enzymes of beta-alanine metabolism are targets for anti-microbial drugs.